Glycerophospholipid metabolism in Eggerthella lenta (part 1 of 2)
Subsystem of Eggerthella lenta DSM 11767 (maitevs/proyecto_redes), a genome-scale metabolic model of Eggerthella lenta. It holds 145 reactions and 40 genes.
The model file names no subsystems; reactions are grouped by the subsystem or pathway that their identifiers have in BiGG, VMH, KEGG or MetaCyc, so a group may be only a fragment of its pathway.

- CTP + 2-Aminoethylphosphonate => Diphosphate + CMP-2-aminoethylphosphonate in the cytosol. Ethanolamine-Phosphate Cytidylyltransferase (EC 2.7.7.14), encoded by Eggerthella_lenta_DSM11767_CDS_1112_CDS or Eggerthella_lenta_DSM11767_CDS_1112.
- CTP + O-phosphonatoethanaminium(1-) + H+ => CDP-ethanolamine(1-) + Diphosphate in the cytosol. Phosphoethanolamine Cytidyltransferase (EC 2.7.7.14), encoded by Eggerthella_lenta_DSM11767_CDS_1112_CDS or Eggerthella_lenta_DSM11767_CDS_1112.
- 1-alkyl 2-acylglycerol + CDP-ethanolamine(1-) + H+ => 1-alkyl 2-acylglycerol 3-phosphoethanolamine + CMP + H2O in the cytosol. Alkyl Acylglycerol Phosphoethanolamine Transferase, encoded by Eggerthella_lenta_DSM11767_CDS_1220 or Eggerthella_lenta_DSM11767_CDS_1220_CDS.
- 1-Didecanoylglycerophosphoethanolamine (C12:0 Pe) + H2O => Laurate + Sn-Glycero-3-phosphoethanolamine + H+ in the cytosol. Lysophospholipase L1 (2-acylglycerophosphoethanolamine, n-C12:0), encoded by Eggerthella_lenta_DSM11767_CDS_670_CDS or Eggerthella_lenta_DSM11767_CDS_670 or Eggerthella_lenta_DSM11767_CDS_2507_CDS or Eggerthella_lenta_DSM11767_CDS_2507.
- Sn-Glycero-3-phosphoethanolamine + H2O => Ethanolamine + Glycerol 3-phosphate + H+ in the cytosol. Glycerophosphodiester phosphodiesterase (Glycerophosphoethanolamine) (EC 3.1.4.2, 3.1.4.46), encoded by Eggerthella_lenta_DSM11767_CDS_2736_CDS or Eggerthella_lenta_DSM11767_CDS_2736.
- Dodecanoyl-ACP (n-C12:0ACP) + Glycerol 3-phosphate => 1-Dodecanoyl-Glycero-3-Phosphate + Acyl carrier protein in the cytosol. Glycerol-3-phosphate acyltransferase (C12:0) (EC 2.3.1.15), encoded by (Eggerthella_lenta_DSM11767_CDS_27_CDS or Eggerthella_lenta_DSM11767_CDS_27) and (Eggerthella_lenta_DSM11767_CDS_56 or Eggerthella_lenta_DSM11767_CDS_56_CDS).
- (R)2-methylbutyrylCoA + Acyl carrier protein <=> 2-methylbutanoyl-ACP,2-methylbutyryl-ACP + CoA in the cytosol. 2-methylbutanoyl-CoA[acyl-carrier-protein] transferase, encoded by Eggerthella_lenta_DSM11767_CDS_1132_CDS or Eggerthella_lenta_DSM11767_CDS_1132.
- 14-methyl-hexa-decanoyl-ACP + CoA <=> Acyl carrier protein + Fa12coa,Anteiso-C17:0 CoA Anteisoheptadecanoyl-CoA in the cytosol. 14-methyl-hexa-decanoyl-ACP[acyl-carrier-protein] transferase, encoded by Eggerthella_lenta_DSM11767_CDS_1132 or Eggerthella_lenta_DSM11767_CDS_1132_CDS.
- 12-methyl-tetra-decanoyl-ACP + CoA <=> Acyl carrier protein + Fa4coa,Anteiso-C15:0 CoA Anteisopentadecanoyl-CoA in the cytosol. 12-methyl-tetra-decanoyl-ACP[acyl-carrier-protein] transferase, encoded by Eggerthella_lenta_DSM11767_CDS_1132_CDS or Eggerthella_lenta_DSM11767_CDS_1132.
- Acyl carrier protein + Isobutylyrl-CoA <=> 2-methylpropionyl-ACP,isobutyryl-ACP + CoA in the cytosol. 2-methylpropionyl-CoA[acyl-carrier-protein] transferase, encoded by Eggerthella_lenta_DSM11767_CDS_1132 or Eggerthella_lenta_DSM11767_CDS_1132_CDS.
- 14-methyl-pentadecanoyl-ACP + CoA <=> Acyl carrier protein + Fa6coa,Iso-C16:0 CoA Isohexadecanoyl-CoA in the cytosol. 14-methyl-pentadecanoyl-ACP[acyl-carrier-protein] transferase, encoded by Eggerthella_lenta_DSM11767_CDS_1132_CDS or Eggerthella_lenta_DSM11767_CDS_1132.
- 15-methyl-hexa-decanoyl-ACP + CoA <=> Acyl carrier protein + Fa11coa, Iso-C17:0 CoA Isoheptadecanoyl-CoA in the cytosol. 15-methyl-hexa-decanoyl-ACP[acyl-carrier-protein] transferase, encoded by Eggerthella_lenta_DSM11767_CDS_1132_CDS or Eggerthella_lenta_DSM11767_CDS_1132.
- 13-methyl-tetra-decanoyl-ACP + CoA <=> Acyl carrier protein + Fa3coa,Iso-C15:0 CoA Isopentadecanoyl-CoA in the cytosol. 13-methyl-tetra-decanoyl-ACP[acyl-carrier-protein] transferase, encoded by Eggerthella_lenta_DSM11767_CDS_1132 or Eggerthella_lenta_DSM11767_CDS_1132_CDS.
- 12-methyl-tridecanoyl-ACP + CoA <=> Acyl carrier protein + Fa1coa,Iso-C14:0 CoA Isotetradecanoyl-CoA in the cytosol. 12-methyl-tridecanoyl-ACP[acyl-carrier-protein] transferase, encoded by Eggerthella_lenta_DSM11767_CDS_1132 or Eggerthella_lenta_DSM11767_CDS_1132_CDS.
- Acyl carrier protein + Isovaleryl-CoA <=> 3-methylbutanoyl-ACP,isovaleryl-ACP + CoA in the cytosol. 3-methylbutanoyl-CoA[acyl-carrier-protein] transferase, encoded by Eggerthella_lenta_DSM11767_CDS_1132_CDS or Eggerthella_lenta_DSM11767_CDS_1132.
- CoA + Palmitoyl-ACP (n-C16:0ACP) <=> Acyl carrier protein + Palmityl-CoA in the cytosol. Hexadecanoyl-ACP[acyl-carrier-protein] transferase, encoded by Eggerthella_lenta_DSM11767_CDS_1132_CDS or Eggerthella_lenta_DSM11767_CDS_1132.
- CoA + Octadecanoyl-ACP (n-C18:0ACP) <=> Acyl carrier protein + Stearoyl-CoA (n-C18:0CoA) in the cytosol. Stearyl-ACP[acyl-carrier-protein] transferase, encoded by Eggerthella_lenta_DSM11767_CDS_1132 or Eggerthella_lenta_DSM11767_CDS_1132_CDS.
- CoA + Myristoyl-ACP (n-C14:0ACP) <=> Acyl carrier protein + Tetradecanoyl-CoA (n-C14:0CoA) in the cytosol. Tetradecanoyl-ACP[acyl-carrier-protein] transferase, encoded by Eggerthella_lenta_DSM11767_CDS_1132 or Eggerthella_lenta_DSM11767_CDS_1132_CDS.
- 1-tetradecanoyl-sn-glycerol 3-phosphate + Tetradecanoyl-CoA (n-C14:0CoA) => CoA + 1,2-ditetradecanoyl-sn-glycerol 3-phosphate in the cytosol. Myristoyl-1-acylglycerol-3-phosphate O-acyltransferase, encoded by Eggerthella_lenta_DSM11767_CDS_23 or Eggerthella_lenta_DSM11767_CDS_23_CDS.
- CTP + H+ + 1,2-ditetradecanoyl-sn-glycerol 3-phosphate => CDP-1,2-ditetradecanoylglycerol + Diphosphate in the cytosol. CDP-diacylglycerol synthetase (n-C14:0) (EC 2.7.7.41), encoded by Eggerthella_lenta_DSM11767_CDS_702_CDS or Eggerthella_lenta_DSM11767_CDS_702.
- CDP-1,2-ditetradecanoylglycerol + Glycerol 3-phosphate => CMP + H+ + Phosphatidylglycerophosphate (ditetradecanoyl, n-C14:0) in the cytosol. Phosphatidylglycerol synthase (n-C14:0), encoded by Eggerthella_lenta_DSM11767_CDS_2117 or Eggerthella_lenta_DSM11767_CDS_2117_CDS or Eggerthella_lenta_DSM11767_CDS_237_CDS or Eggerthella_lenta_DSM11767_CDS_237.
- 1-octadecanoyl-sn-glycerol 3-phosphate + Stearoyl-CoA (n-C18:0CoA) => CoA + 1,2-dioctadecanoyl-sn-glycerol 3-phosphate in the cytosol. Stearoyl-1-acylglycerol-3-phosphate O-acyltransferase, encoded by Eggerthella_lenta_DSM11767_CDS_23 or Eggerthella_lenta_DSM11767_CDS_23_CDS.
- CTP + H+ + 1,2-dioctadecanoyl-sn-glycerol 3-phosphate => CDP-1,2-dioctadecanoylglycerol + Diphosphate in the cytosol. CDP-diacylglycerol synthetase (n-C18:0) (EC 2.7.7.41), encoded by Eggerthella_lenta_DSM11767_CDS_702_CDS or Eggerthella_lenta_DSM11767_CDS_702.
- CDP-1,2-dioctadecanoylglycerol + Glycerol 3-phosphate => CMP + H+ + Phosphatidylglycerophosphate (dioctadecanoyl, n-C18:0) in the cytosol. Phosphatidylglycerol synthase (n-C18:0) (EC 2.7.8.5), encoded by Eggerthella_lenta_DSM11767_CDS_237 or Eggerthella_lenta_DSM11767_CDS_237_CDS or Eggerthella_lenta_DSM11767_CDS_2117_CDS or Eggerthella_lenta_DSM11767_CDS_2117.
- H2O + Phosphatidylglycerophosphate (dioctadecanoyl, n-C18:0) => Phosphatidylglycerol (dioctadecanoyl, n-C18:0) + phosphate in the cytosol. Phosphatidylglycerol phosphate phosphatase (n-C18:0) (EC 3.1.3.27), no gene assigned.
- 2 Phosphatidylglycerol (dioctadecanoyl, n-C18:0) <=> Cardiolipin (tetraoctadecanoyl, n-C18:0) + Glycerol in the cytosol. Stearoyl-cardiolipin synthase, no gene assigned.
- 2 Phosphatidylglycerol (14-methyl-hexadecanoyl, anteiso-C17) <=> Cardiolipin (14-methyl-hexadecanoyl, anteiso-C17) + Glycerol in the cytosol. Anteisoheptadecanoyl-cardiolipin synthase, no gene assigned.
- 2 Phosphatidylglycerol (15-methyl-hexadecanoyl, iso-C17) <=> Cardiolipin (15-methyl-hexadecanoyl, iso-C17) + Glycerol in the cytosol. Isoheptadecanoyl-cardiolipin synthase, no gene assigned.
- CDP-1,2-dioctadecanoylglycerol + L-serine => CMP + H+ + Phosphatidylserine (dioctadecanoyl, n-C18:0) in the cytosol. Phosphatidylserine syntase (n-C18:0) (EC 2.7.8.8), no gene assigned.
- H+ + Phosphatidylserine (dioctadecanoyl, n-C18:0) => CO2 + Phosphatidylethanolamine (dioctadecanoyl, n-C18:0) in the cytosol. Phosphatidylserine decarboxylase (n-C18:0) (EC 4.1.1.65), no gene assigned.
- 1-hexadecanoyl-sn-glycerol 3-phosphate + Palmityl-CoA => CoA + Phosphatidate-Bile-Pc-Pool in the cytosol. Palmitoyl-1-acylglycerol-3-phosphate O-acyltransferase, encoded by Eggerthella_lenta_DSM11767_CDS_23 or Eggerthella_lenta_DSM11767_CDS_23_CDS.
- CTP + H+ + Phosphatidate-Bile-Pc-Pool => CDP-1,2-dihexadecanoylglycerol + Diphosphate in the cytosol. CDP-diacylglycerol synthetase (n-C16:0) (EC 2.7.7.41), encoded by Eggerthella_lenta_DSM11767_CDS_702 or Eggerthella_lenta_DSM11767_CDS_702_CDS.
- CDP-1,2-dihexadecanoylglycerol + Glycerol 3-phosphate => CMP + H+ + Phosphatidylglycerophosphate (dihexadecanoyl, n-C16:0) in the cytosol. Phosphatidylglycerol synthase (n-C16:0) (EC 2.7.8.5), encoded by Eggerthella_lenta_DSM11767_CDS_2117 or Eggerthella_lenta_DSM11767_CDS_2117_CDS or Eggerthella_lenta_DSM11767_CDS_237_CDS or Eggerthella_lenta_DSM11767_CDS_237.
- 1-isotetradecanoyl-sn-glycerol 3-phosphate (12-methyl-tridecanoyl, iso-C14) + Fa1coa,Iso-C14:0 CoA Isotetradecanoyl-CoA => CoA + H+ + 1,2-diisotetradecanoyl-sn-glycerol 3-phosphate (12-methyl-tridecanoyl, iso-C14) in the cytosol. Isotetradecanoyl-1-acylglycerol-3-phosphate O-acyltransferase, encoded by Eggerthella_lenta_DSM11767_CDS_23 or Eggerthella_lenta_DSM11767_CDS_23_CDS.
- CTP + H+ + 1,2-diisotetradecanoyl-sn-glycerol 3-phosphate (12-methyl-tridecanoyl, iso-C14) => CDP-1,2-diisotetradecanoylglycerol (12-methyl-tridecanoyl, iso-C14) + Diphosphate in the cytosol. Isotetradecanoyl-phosphatidate cytidylyltransferase, encoded by Eggerthella_lenta_DSM11767_CDS_702 or Eggerthella_lenta_DSM11767_CDS_702_CDS.
- CDP-1,2-diisotetradecanoylglycerol (12-methyl-tridecanoyl, iso-C14) + Glycerol 3-phosphate => CMP + H+ + Phosphatidylglycerophosphate (12-methyltridecanoyl, iso-C14) in the cytosol. Isotetradecanoyl-CDPdiacylglycerolsn-glycerol-3-phosphate 3-phosphatidyltransferase, encoded by Eggerthella_lenta_DSM11767_CDS_237 or Eggerthella_lenta_DSM11767_CDS_237_CDS or Eggerthella_lenta_DSM11767_CDS_2117_CDS or Eggerthella_lenta_DSM11767_CDS_2117.
- Glycerol 3-phosphate + H+ + Fa1coa,Iso-C14:0 CoA Isotetradecanoyl-CoA => 1-isotetradecanoyl-sn-glycerol 3-phosphate (12-methyl-tridecanoyl, iso-C14) + CoA in the cytosol. Isotetradecanoyl-glycerol-3-phosphate O-acyltransferase, encoded by (Eggerthella_lenta_DSM11767_CDS_27 or Eggerthella_lenta_DSM11767_CDS_27_CDS) and (Eggerthella_lenta_DSM11767_CDS_56_CDS or Eggerthella_lenta_DSM11767_CDS_56).
- 1-isopentadecanoyl-sn-glycerol 3-phosphate (13-methyl-tetradecanoyl, iso-C15) + Fa3coa,Iso-C15:0 CoA Isopentadecanoyl-CoA => CoA + H+ + 1,2-diisopentadecanoyl-sn-glycerol 3-phosphate (13-methyl-tetradecanoyl, iso-C15) in the cytosol. Isopentadecanoyl-1-acylglycerol-3-phosphate O-acyltransferase, encoded by Eggerthella_lenta_DSM11767_CDS_23_CDS or Eggerthella_lenta_DSM11767_CDS_23.
- CTP + H+ + 1,2-diisopentadecanoyl-sn-glycerol 3-phosphate (13-methyl-tetradecanoyl, iso-C15) => CDP-1,2-diisopentadecanoylglycerol (13-methyl-tetradecanoyl, iso-C15) + Diphosphate in the cytosol. Isopentadecanoyl-phosphatidate cytidylyltransferase, encoded by Eggerthella_lenta_DSM11767_CDS_702_CDS or Eggerthella_lenta_DSM11767_CDS_702.
- CDP-1,2-diisopentadecanoylglycerol (13-methyl-tetradecanoyl, iso-C15) + Glycerol 3-phosphate => CMP + H+ + Phosphatidylglycerophosphate (13-methyltetradecanoyl, iso-C15) in the cytosol. Isopentadecanoyl-CDPdiacylglycerolsn-glycerol-3-phosphate 3-phosphatidyltransferase, encoded by Eggerthella_lenta_DSM11767_CDS_2117 or Eggerthella_lenta_DSM11767_CDS_2117_CDS or Eggerthella_lenta_DSM11767_CDS_237_CDS or Eggerthella_lenta_DSM11767_CDS_237.
- Glycerol 3-phosphate + H+ + Fa3coa,Iso-C15:0 CoA Isopentadecanoyl-CoA => 1-isopentadecanoyl-sn-glycerol 3-phosphate (13-methyl-tetradecanoyl, iso-C15) + CoA in the cytosol. Isopentadecanoyl-glycerol-3-phosphate O-acyltransferase, encoded by (Eggerthella_lenta_DSM11767_CDS_27 or Eggerthella_lenta_DSM11767_CDS_27_CDS) and (Eggerthella_lenta_DSM11767_CDS_56_CDS or Eggerthella_lenta_DSM11767_CDS_56).
- 1-isoheptadecanoyl-sn-glycerol 3-phosphate (15-methyl-hexadecanoyl, iso-C17) + Fa11coa, Iso-C17:0 CoA Isoheptadecanoyl-CoA => CoA + 1,2-diisoheptadecanoyl-sn-glycerol 3-phosphate (15-methyl-hexadecanoyl, iso-C17) in the cytosol. Isoheptadecanoyl-1-acylglycerol-3-phosphate O-acyltransferase, encoded by Eggerthella_lenta_DSM11767_CDS_23 or Eggerthella_lenta_DSM11767_CDS_23_CDS.
- CTP + H+ + 1,2-diisoheptadecanoyl-sn-glycerol 3-phosphate (15-methyl-hexadecanoyl, iso-C17) => CDP-1,2-diisoheptadecanoylglycerol (15-methyl-hexadecanoyl, iso-C17) + Diphosphate in the cytosol. Isoheptadecanoyl-phosphatidate cytidylyltransferase, encoded by Eggerthella_lenta_DSM11767_CDS_702_CDS or Eggerthella_lenta_DSM11767_CDS_702.
- CDP-1,2-diisoheptadecanoylglycerol (15-methyl-hexadecanoyl, iso-C17) + Glycerol 3-phosphate => CMP + H+ + Phosphatidylglycerophosphate (15-methyl-hexadecanoyl, iso-C17) in the cytosol. Isoheptadecanoyl-CDPdiacylglycerolsn-glycerol-3-phosphate 3-phosphatidyltransferase, encoded by Eggerthella_lenta_DSM11767_CDS_2117_CDS or Eggerthella_lenta_DSM11767_CDS_2117 or Eggerthella_lenta_DSM11767_CDS_237 or Eggerthella_lenta_DSM11767_CDS_237_CDS.
- H2O + Phosphatidylglycerophosphate (15-methyl-hexadecanoyl, iso-C17) => Phosphatidylglycerol (15-methyl-hexadecanoyl, iso-C17) + phosphate in the cytosol. Isoheptadecanoyl-Phosphatidylglycerophosphate phosphohydrolase, no gene assigned.
- CDP-1,2-diisoheptadecanoylglycerol (15-methyl-hexadecanoyl, iso-C17) + L-serine => CMP + H+ + Phosphatidylserine (15-methyl-hexadecanoyl, iso-C17) in the cytosol. Isoheptadecanoyl-CDPdiacylglycerol-serine O-phosphatidyltransferase, no gene assigned.
- H+ + Phosphatidylserine (15-methyl-hexadecanoyl, iso-C17) => CO2 + Phosphatidylethanolamine (15-methyl-hexadecanoyl, iso-C17) in the cytosol. Isoheptadecanoyl-phosphatidylserine decarboxylase, no gene assigned.
- Glycerol 3-phosphate + Fa11coa, Iso-C17:0 CoA Isoheptadecanoyl-CoA => 1-isoheptadecanoyl-sn-glycerol 3-phosphate (15-methyl-hexadecanoyl, iso-C17) + CoA in the cytosol. Isoheptadecanoyl-glycerol-3-phosphate O-acyltransferase, encoded by (Eggerthella_lenta_DSM11767_CDS_56_CDS or Eggerthella_lenta_DSM11767_CDS_56) and (Eggerthella_lenta_DSM11767_CDS_27 or Eggerthella_lenta_DSM11767_CDS_27_CDS).
- 1-isohexadecanoyl-sn-glycerol 3-phosphate (14-methyl-pentadecanoyl, iso-C16) + Fa6coa,Iso-C16:0 CoA Isohexadecanoyl-CoA => CoA + H+ + 1,2-diisohexadecanoyl-sn-glycerol 3-phosphate (14-methyl-pentadecanoyl, iso-C16) in the cytosol. Isohexadecanoyl-1-acylglycerol-3-phosphate O-acyltransferase, encoded by Eggerthella_lenta_DSM11767_CDS_23_CDS or Eggerthella_lenta_DSM11767_CDS_23.
- CTP + H+ + 1,2-diisohexadecanoyl-sn-glycerol 3-phosphate (14-methyl-pentadecanoyl, iso-C16) => CDP-1,2-diisohexadecanoylglycerol (14-methyl-pentadecanoyl, iso-C16) + Diphosphate in the cytosol. Isohexadecanoyl-phosphatidate cytidylyltransferase, encoded by Eggerthella_lenta_DSM11767_CDS_702_CDS or Eggerthella_lenta_DSM11767_CDS_702.
- CDP-1,2-diisohexadecanoylglycerol (14-methyl-pentadecanoyl, iso-C16) + Glycerol 3-phosphate => CMP + H+ + Phosphatidylglycerophosphate (14-methylpentadecanoyl, iso-C16) in the cytosol. Isohexadecanoyl-CDPdiacylglycerolsn-glycerol-3-phosphate 3-phosphatidyltransferase, encoded by Eggerthella_lenta_DSM11767_CDS_237_CDS or Eggerthella_lenta_DSM11767_CDS_237 or Eggerthella_lenta_DSM11767_CDS_2117 or Eggerthella_lenta_DSM11767_CDS_2117_CDS.
- Glycerol 3-phosphate + H+ + Fa6coa,Iso-C16:0 CoA Isohexadecanoyl-CoA => 1-isohexadecanoyl-sn-glycerol 3-phosphate (14-methyl-pentadecanoyl, iso-C16) + CoA in the cytosol. Isohexadecanoyl-glycerol-3-phosphate O-acyltransferase, encoded by (Eggerthella_lenta_DSM11767_CDS_27_CDS or Eggerthella_lenta_DSM11767_CDS_27) and (Eggerthella_lenta_DSM11767_CDS_56_CDS or Eggerthella_lenta_DSM11767_CDS_56).
- 1-anteisopentadecanoyl-sn-glycerol 3-phosphate (12-methyl-tetradecanoyl, anteiso-C15) + Fa4coa,Anteiso-C15:0 CoA Anteisopentadecanoyl-CoA => CoA + H+ + 1,2-dianteisopentadecanoyl-sn-glycerol 3-phosphate (12-methyl-tetradecanoyl, anteiso-C15) in the cytosol. Anteisopentadecanoyl-1-acylglycerol-3-phosphate O-acyltransferase, encoded by Eggerthella_lenta_DSM11767_CDS_23 or Eggerthella_lenta_DSM11767_CDS_23_CDS.
- CTP + H+ + 1,2-dianteisopentadecanoyl-sn-glycerol 3-phosphate (12-methyl-tetradecanoyl, anteiso-C15) => CDP-1,2-dianteisopentadecanoylglycerol (12-methyl-tetradecanoyl, anteiso-C15) + Diphosphate in the cytosol. Anteisopentadecanoyl-phosphatidate cytidylyltransferase, encoded by Eggerthella_lenta_DSM11767_CDS_702 or Eggerthella_lenta_DSM11767_CDS_702_CDS.
- CDP-1,2-dianteisopentadecanoylglycerol (12-methyl-tetradecanoyl, anteiso-C15) + Glycerol 3-phosphate => CMP + H+ + Phosphatidylglycerophosphate (12-methyl-tetradecanoyl, anteiso-C15) in the cytosol. Anteisopentadecanoyl-CDPdiacylglycerolsn-glycerol-3-phosphate 3-phosphatidyltransferase, encoded by Eggerthella_lenta_DSM11767_CDS_237_CDS or Eggerthella_lenta_DSM11767_CDS_237 or Eggerthella_lenta_DSM11767_CDS_2117 or Eggerthella_lenta_DSM11767_CDS_2117_CDS.
- Fa4coa,Anteiso-C15:0 CoA Anteisopentadecanoyl-CoA + Glycerol 3-phosphate + H+ => 1-anteisopentadecanoyl-sn-glycerol 3-phosphate (12-methyl-tetradecanoyl, anteiso-C15) + CoA in the cytosol. Anteisopentadecanoyl-glycerol-3-phosphate O-acyltransferase, encoded by (Eggerthella_lenta_DSM11767_CDS_56 or Eggerthella_lenta_DSM11767_CDS_56_CDS) and (Eggerthella_lenta_DSM11767_CDS_27 or Eggerthella_lenta_DSM11767_CDS_27_CDS).
- 1-anteisoheptadecanoyl-sn-glycerol 3-phosphate (14-methyl-hexadecanoyl, anteiso-C17) + Fa12coa,Anteiso-C17:0 CoA Anteisoheptadecanoyl-CoA => CoA + 1,2-dianteisoheptadecanoyl-sn-glycerol 3-phosphate (14-methyl-hexadecanoyl, anteiso-C17) in the cytosol. Anteisoheptadecanoyl-1-acylglycerol-3-phosphate O-acyltransferase, encoded by Eggerthella_lenta_DSM11767_CDS_23 or Eggerthella_lenta_DSM11767_CDS_23_CDS.
- CTP + H+ + 1,2-dianteisoheptadecanoyl-sn-glycerol 3-phosphate (14-methyl-hexadecanoyl, anteiso-C17) => CDP-1,2-dianteisoheptadecanoylglycerol (14-methyl-hexadecanoyl, anteiso-C17) + Diphosphate in the cytosol. Anteisoheptadecanoyl-phosphatidate cytidylyltransferase, encoded by Eggerthella_lenta_DSM11767_CDS_702_CDS or Eggerthella_lenta_DSM11767_CDS_702.
- CDP-1,2-dianteisoheptadecanoylglycerol (14-methyl-hexadecanoyl, anteiso-C17) + Glycerol 3-phosphate => CMP + H+ + Phosphatidylglycerophosphate (14-methyl-hexadecanoyl, anteiso-C17) in the cytosol. Anteisoheptadecanoyl-CDPdiacylglycerolsn-glycerol-3-phosphate 3-phosphatidyltransferase, encoded by Eggerthella_lenta_DSM11767_CDS_2117_CDS or Eggerthella_lenta_DSM11767_CDS_2117 or Eggerthella_lenta_DSM11767_CDS_237 or Eggerthella_lenta_DSM11767_CDS_237_CDS.
- H2O + Phosphatidylglycerophosphate (14-methyl-hexadecanoyl, anteiso-C17) => Phosphatidylglycerol (14-methyl-hexadecanoyl, anteiso-C17) + phosphate in the cytosol. Anteisoheptadecanoyl-Phosphatidylglycerophosphate phosphohydrolase, no gene assigned.
- CDP-1,2-dianteisoheptadecanoylglycerol (14-methyl-hexadecanoyl, anteiso-C17) + L-serine => CMP + H+ + Phosphatidylserine (14-methyl-hexadecanoyl, anteiso-C17) in the cytosol. Anteisoheptadecanoyl-CDPdiacylglycerol-serine O-phosphatidyltransferase, no gene assigned.
- H+ + Phosphatidylserine (14-methyl-hexadecanoyl, anteiso-C17) => CO2 + Phosphatidylethanolamine (14-methyl-hexadecanoyl, anteiso-C17) in the cytosol. Anteisoheptadecanoyl-phosphatidylserine decarboxylase, no gene assigned.
- Fa12coa,Anteiso-C17:0 CoA Anteisoheptadecanoyl-CoA + Glycerol 3-phosphate => 1-anteisoheptadecanoyl-sn-glycerol 3-phosphate (14-methyl-hexadecanoyl, anteiso-C17) + CoA in the cytosol. Anteisoheptadecanoyl-glycerol-3-phosphate O-acyltransferase, encoded by (Eggerthella_lenta_DSM11767_CDS_27_CDS or Eggerthella_lenta_DSM11767_CDS_27) and (Eggerthella_lenta_DSM11767_CDS_56 or Eggerthella_lenta_DSM11767_CDS_56_CDS).
- 1-Dodecanoyl-Glycero-3-Phosphate + H2O => Laurate + Glycerol 3-phosphate + H+ in the cytosol. Lysophospholipase L1 (2-acylglycerophosphotidate, n-C12:0), encoded by Eggerthella_lenta_DSM11767_CDS_670_CDS or Eggerthella_lenta_DSM11767_CDS_2507_CDS or Eggerthella_lenta_DSM11767_CDS_2507 or Eggerthella_lenta_DSM11767_CDS_670.
- Glycerol 3-phosphate + Myristoyl-ACP (n-C14:0ACP) => 1-tetradecanoyl-sn-glycerol 3-phosphate + Acyl carrier protein in the cytosol. Glycerol-3-phosphate acyltransferase (C14:0) (EC 2.3.1.15), encoded by (Eggerthella_lenta_DSM11767_CDS_27 or Eggerthella_lenta_DSM11767_CDS_27_CDS) and (Eggerthella_lenta_DSM11767_CDS_56_CDS or Eggerthella_lenta_DSM11767_CDS_56).
- 1-tetradecanoyl-sn-glycerol 3-phosphate + H2O => Glycerol 3-phosphate + H+ + Tetradecanoate (n-C14:0) in the cytosol. Lysophospholipase L1 (2-acylglycerophosphotidate, n-C14:0), encoded by Eggerthella_lenta_DSM11767_CDS_670_CDS or Eggerthella_lenta_DSM11767_CDS_2507 or Eggerthella_lenta_DSM11767_CDS_2507_CDS or Eggerthella_lenta_DSM11767_CDS_670.
- Glycerol 3-phosphate + Myristelaidyl-ACP => 1-Acylglycerol-3P-7-Tetrade + Acyl carrier protein in the cytosol. Glycerol-3-phosphate acyltransferase (C14:1) (EC 2.3.1.15), encoded by (Eggerthella_lenta_DSM11767_CDS_27_CDS or Eggerthella_lenta_DSM11767_CDS_27) and (Eggerthella_lenta_DSM11767_CDS_56 or Eggerthella_lenta_DSM11767_CDS_56_CDS).
- 1-Acylglycerol-3P-7-Tetrade + H2O => Glycerol 3-phosphate + H+ + 9E-Tetradecenoic Acid (N-C14:1) in the cytosol. Lysophospholipase L1 (2-acylglycerophosphotidate, n-C14:1), encoded by Eggerthella_lenta_DSM11767_CDS_2507_CDS or Eggerthella_lenta_DSM11767_CDS_2507 or Eggerthella_lenta_DSM11767_CDS_670 or Eggerthella_lenta_DSM11767_CDS_670_CDS.
- Glycerol 3-phosphate + Palmitoyl-ACP (n-C16:0ACP) => 1-hexadecanoyl-sn-glycerol 3-phosphate + Acyl carrier protein in the cytosol. Glycerol-3-phosphate acyltransferase (C16:0) (EC 2.3.1.15), encoded by (Eggerthella_lenta_DSM11767_CDS_56_CDS or Eggerthella_lenta_DSM11767_CDS_56) and (Eggerthella_lenta_DSM11767_CDS_27 or Eggerthella_lenta_DSM11767_CDS_27_CDS).
- 1-hexadecanoyl-sn-glycerol 3-phosphate + H2O => Glycerol 3-phosphate + H+ + Hexadecanoate (n-C16:0) in the cytosol. Lysophospholipase L1 (2-acylglycerophosphotidate, n-C16:0), encoded by Eggerthella_lenta_DSM11767_CDS_670_CDS or Eggerthella_lenta_DSM11767_CDS_670 or Eggerthella_lenta_DSM11767_CDS_2507_CDS or Eggerthella_lenta_DSM11767_CDS_2507.
- Glycerol 3-phosphate + Cis-hexadec-9-enoyl-[acyl-carrier protein] (n-C16:1) => 1-(9Z-Hexadecenoyl)-Glycero-3-Phosphate + Acyl carrier protein in the cytosol. Glycerol-3-phosphate acyltransferase (C16:1) (EC 2.3.1.15), encoded by (Eggerthella_lenta_DSM11767_CDS_27 or Eggerthella_lenta_DSM11767_CDS_27_CDS) and (Eggerthella_lenta_DSM11767_CDS_56 or Eggerthella_lenta_DSM11767_CDS_56_CDS).
- 1-(9Z-Hexadecenoyl)-Glycero-3-Phosphate + H2O => Glycerol 3-phosphate + H+ + Hexadecenoate (n-C16:1) in the cytosol. Lysophospholipase L1 (2-acylglycerophosphotidate, n-C16:1), encoded by Eggerthella_lenta_DSM11767_CDS_670 or Eggerthella_lenta_DSM11767_CDS_2507_CDS or Eggerthella_lenta_DSM11767_CDS_2507 or Eggerthella_lenta_DSM11767_CDS_670_CDS.
- Glycerol 3-phosphate + Octadecanoyl-ACP (n-C18:0ACP) => 1-octadecanoyl-sn-glycerol 3-phosphate + Acyl carrier protein in the cytosol. Glycerol-3-phosphate acyltransferase (C18:0) (EC 2.3.1.15), encoded by (Eggerthella_lenta_DSM11767_CDS_27_CDS or Eggerthella_lenta_DSM11767_CDS_27) and (Eggerthella_lenta_DSM11767_CDS_56_CDS or Eggerthella_lenta_DSM11767_CDS_56).
- 1-octadecanoyl-sn-glycerol 3-phosphate + H2O => Glycerol 3-phosphate + H+ + Octadecanoate (n-C18:0) in the cytosol. Lysophospholipase L1 (2-acylglycerophosphotidate, n-C18:0), encoded by Eggerthella_lenta_DSM11767_CDS_670_CDS or Eggerthella_lenta_DSM11767_CDS_670 or Eggerthella_lenta_DSM11767_CDS_2507 or Eggerthella_lenta_DSM11767_CDS_2507_CDS.